Path2Models BMID000000141399: Synthesis and degradation of ketone bodies
Organism: Dechloromonas aromatica (strain RCB)
3 reactions and 6 genes.
The model assigns no subsystems; reactions are grouped by the KEGG pathway of their KEGG reaction, so a group may be only a fragment of its pathway. Arrows are two-way because the pipeline did not curate directions.

1. succinyl-CoA:acetoacetate CoA-transferase (MNXR3946_i), EC 2.8.3.5
   acetoacetate + succinyl-CoA(5-) <-> acetoacetyl-CoA(4-) + succinate(2-)  (intracellular)
   Genes: Daro_1021

2. Acetyl-CoA:acetyl-CoA C-acetyltransferase (MNXR341_i), EC 2.3.1.16, 2.3.1.9
   CoA + acetoacetyl-CoA(4-) <-> 2 acetyl-CoA(4-)  (intracellular)
   Genes: Daro_0098 or Daro_1545 or Daro_3022

3. (S)-3-hydroxy-3-methylglutaryl-CoA acetoacetate-lyase (acetyl-CoA-forming) (MNXR2984_i), EC 4.1.3.4
   acetoacetate + acetyl-CoA(4-) <-> (3S)-3-hydroxy-3-methylglutaryl-CoA(5-)  (intracellular)
   Genes: Daro_0086 or MetaCyc_GI5B_92_MONOMER